Glutathione Metabolism in an organism or community that the file does not name
Subsystem of iAT_PLT_636 (SBRG/bigg_models_data), a genome-scale metabolic model of an organism or community that the file does not name. It holds 9 reactions and 14 genes.

- Hydrogen peroxide mitochondria + 2 Reduced glutathione mitochondria ⇌ Oxidized glutathione mitochondria + 2 H2O mitochondria in the mitochondrion. Glutathione peroxidase  mitochondria (EC 1.11.1.9), encoded by 2879 or 10935.
- Hydrogen peroxide extracellular + 2 Reduced glutathione extracellular ⇌ 2 H2O extracellular + Oxidized glutathione extracellular in the extracellular. Glutathione peroxidase (EC 1.11.1.9), encoded by 257202 or 2878.
- ATP cytosol + 5-Oxoproline cytosol + 2 H2O cytosol → Phosphate cytosol + H+ cytosol + ADP cytosol + L-Glutamate cytosol in the cytosol. OPAHir, encoded by 26873.
- L-Cysteine cytosol + ATP cytosol + L-Glutamate cytosol → Phosphate cytosol + gamma-L-Glutamyl-L-cysteine cytosol + H+ cytosol + ADP cytosol in the cytosol. Gamma-glutamylcysteine synthetase (EC 6.3.2.2), encoded by 2729 and 2730.
- ATP cytosol + Glycine cytosol + gamma-L-Glutamyl-L-cysteine cytosol → Phosphate cytosol + H+ cytosol + Reduced glutathione cytosol + ADP cytosol in the cytosol. Glutathione synthetase (EC 6.3.2.3), encoded by 2937.
- Reduced glutathione cytosol [cytosol] + L-Alanine cytosol [cytosol] → Cys-Gly extracellular [extracellular] + 5-L-Glutamyl-L-alanine extracellular [extracellular]. G-glutamyltransferase (e), encoded by 2678.
- H2O extracellular + Cys-Gly extracellular → L-Cysteine extracellular + Glycine extracellular in the extracellular. Alanyl aminopeptidase (cys-gly) (e) (EC 3.4.11.1, 3.4.11.2, 3.4.11.23), encoded by 290.
- 5-L-Glutamyl-L-alanine extracellular [extracellular] → 5-Oxoproline cytosol [cytosol] + L-Alanine cytosol [cytosol]. Gamma-glutamylcyclotransferase, encoded by 2655.
- 2 Reduced glutathione cytosol + Hydrogen peroxide cytosol ⇌ Oxidized glutathione cytosol + 2 H2O cytosol in the cytosol. GTHP, encoded by 2876 or 5052 or 7001 or 2879.